Pathway: Cyanoamino acid metabolism - Burkholderia mallei NCTC 10229
KEGG pathway bml00460
Organism: Burkholderia mallei NCTC 10229 (Prokaryotes > Bacteria > Betaproteobacteria > Burkholderia)
Derived from the reference map by orthology, which does not show that the pathway is active here.
Class: Metabolism > Metabolism of other amino acids

Reactions:
* L-Asparagine => L-Aspartate. L-Asparagine + H2O <=> L-Aspartate + Ammonia (R00485, EC 3.5.1.1). Catalysed by L-asparaginase: BMA10229_A3402; L-asparaginase / beta-aspartyl-peptidase: iaaA (BMA10229_0236).
* 3-Cyano-L-alanine => gamma-Glutamyl-beta-cyanoalanine. 3-Cyano-L-alanine + L-Glutamate <=> gamma-Glutamyl-beta-cyanoalanine + H2O (R03970, EC 2.3.2.2). Catalysed by gamma-glutamyltranspeptidase / glutathione hydrolase: ggt-2 (BMA10229_A1379), ggt-1 (BMA10229_A2376), ggt (BMA10229_0268).
* 3-Aminopropiononitrile => gamma-Glutamyl-beta-aminopropiononitrile. 3-Aminopropiononitrile + L-Glutamate <=> gamma-Glutamyl-beta-aminopropiononitrile + H2O (R03971, EC 2.3.2.2). Catalysed by gamma-glutamyltranspeptidase / glutathione hydrolase: ggt-2, ggt-1, ggt.
* Glycine <=> L-Serine. 5,10-Methylenetetrahydrofolate + Glycine + H2O <=> Tetrahydrofolate + L-Serine (R00945, EC 2.1.2.1). Catalysed by glycine hydroxymethyltransferase: glyA_2 (BMA10229_1006), glyA_1 (BMA10229_A2668).
